Galactose metabolism in Streptococcus sanguinis SK150
Subsystem of AGORA2 Streptococcus sanguinis SK150, a genome-scale metabolic model of Streptococcus sanguinis SK150, version 2.01. It holds 13 reactions and 22 genes.

1. 6-phospho-beta-galactosidase, EC 3.2.1.85
   H2O + Lactose 6-phosphate ⇌ 6-Phospho-D-galactose + D-glucose  (cytosol)

2. 6-phospho-beta-galactosidase, EC 3.2.1.85
   H2O + Lactose 6-phosphate ⇌ 6-Phospho-D-galactose + beta D-glucose  (cytosol)
   Genes: WP_002909184.1 or HMPREF9383_RS07035

3. galactose-6-phosphate isomerase, EC 5.3.1.26
   6-Phospho-D-galactose ⇌ D-Tagatose 6-phosphate  (cytosol)
   Genes: HMPREF9383_RS07070 or HMPREF9383_RS07065

4. 3-Ketolactose galactohydrolase
   3-Ketolactose + H2O ⇌ 3-Keto-beta-D-galactose + beta D-glucose  (cytosol)
   Genes: WP_032912356.1 or HMPREF9383_RS10025 or WP_002910763.1 or HMPREF9383_RS00580

5. 2-dehydro-3-deoxy-6-phosphogalactonate aldolase, EC 4.1.2.21
   2-Dehydro-3-deoxy-D-galactonate 6-phosphate ⇌ Glyceraldehyde 3-phosphate + Pyruvate  (cytosol)
   Genes: HMPREF9383_RS00270

6. Tagatose-bisphosphate aldolase, EC 4.1.2.40
   D-Tagatose 1,6-biphosphate ⇌ Dihydroxyacetone phosphate + Glyceraldehyde 3-phosphate  (cytosol)
   Genes: HMPREF9383_RS09995 or HMPREF9383_RS07055

7. b-galactosidase, EC 3.2.1.23
   H2O + Lactose → D-Galactose + D-glucose  (cytosol)
   Genes: (HMPREF9383_RS00580 or WP_002910763.1 or HMPREF9383_RS10025 or WP_032912356.1) or (WP_032912356.1 or HMPREF9383_RS10025 or WP_002910763.1 or HMPREF9383_RS00580)

8. Galactokinase, EC 2.7.1.6
   ATP + D-Galactose → ADP + D-galactopyranose 1-phosphate + H+  (cytosol)
   Genes: HMPREF9383_RS04025 or WP_002909909.1

9. Galactose-1-Phosphate Uridylyltransferase, EC 2.7.7.10, 2.7.7.64
   D-galactopyranose 1-phosphate + H+ + UTP ⇌ Diphosphate + UDP-D-galactose(2-)  (cytosol)
   Genes: HMPREF9383_RS04030 or WP_002909908.1

10. UDPglucose 4-Epimerase, EC 5.1.3.2
   UDPglucose ⇌ UDP-D-galactose(2-)  (cytosol)
   Genes: HMPREF9383_RS04035 or WP_002908534.1 or HMPREF9383_RS09600 or HMPREF9383_RS09640

11. UDPglucose-Hexose-1-Phosphate Uridylyltransferase, EC 2.7.7.12
   D-galactopyranose 1-phosphate + UDPglucose ⇌ D-Glucose 1-phosphate + UDP-D-galactose(2-)  (cytosol)

12. UTP-Glucose-1-Phosphate Uridylyltransferase, EC 2.7.7.9
   D-Glucose 1-phosphate + H+ + UTP ⇌ Diphosphate + UDPglucose  (cytosol)
   Genes: HMPREF9383_RS09375 or galU

13. 1,4-Lactone hydroxyacylhydrolase
   1,4-Lactone + H2O ⇌ 4-Hydroxyacid + H+  (cytosol)
   Genes: WP_002908365.1

Genes: WP_002909184.1, HMPREF9383_RS07035, HMPREF9383_RS00270, HMPREF9383_RS07070, HMPREF9383_RS07065, HMPREF9383_RS04025, WP_002909909.1, HMPREF9383_RS04030, WP_002909908.1, HMPREF9383_RS09375, galU, WP_032912356.1, HMPREF9383_RS10025, WP_002910763.1, HMPREF9383_RS00580, WP_002908365.1, HMPREF9383_RS09995, HMPREF9383_RS07055, HMPREF9383_RS04035, WP_002908534.1, HMPREF9383_RS09600, HMPREF9383_RS09640